CoA synthesis in Ligilactobacillus salivarius
Subsystem of Ligilactobacillus_salivarius_MAG_01_testmultiplegenomes (TheMEMOLab/SalmonMicrobialGenomeAtlas_SMGA), a genome-scale metabolic model of Ligilactobacillus salivarius. It holds 8 reactions and 5 genes.

reaction | equation | compartment | EC | gene rule | PMID
ACPS1: acyl-carrier protein synthase | apoprotein + CoA -> acyl carrier protein + H+ + adenosine 3,5-bismonophosphate(4-) | cytosol | 2.7.8.7 | Ligilactobacillus_salivarius_MAG_01__testmultiplegenomes.RAST.CDS.1366 | -
DPRr: 2 dehydropantoate 2 reductase | 2-Dehydropantoate + H+ + NADPH <-> NADP+ + (R)-Pantoate | cytosol | - | Ligilactobacillus_salivarius_MAG_01__testmultiplegenomes.RAST.CDS.1759 | -
PNTK: Pantothenate Kinase | ATP + (R)-Pantothenate -> D-4-Phosphopantothenate + ADP + H+ | cytosol | 2.7.1.33 | - | -
PPNCL3: Phosphopantothenate-Cysteine Ligase | D-4-Phosphopantothenate + ATP + L-cysteine -> N-((R)-4-Phosphopantothenoyl)-L-cysteine + AMP + H+ + Diphosphate | cytosol | 6.3.2, 6.3.2.5 | Ligilactobacillus_salivarius_MAG_01__testmultiplegenomes.RAST.CDS.1479 | -
PPCDC: Phosphopantothenoylcysteine Decarboxylase | N-((R)-4-Phosphopantothenoyl)-L-cysteine + H+ -> CO2 + Pantetheine 4-phosphate | cytosol | 4.1.1.36 | Ligilactobacillus_salivarius_MAG_01__testmultiplegenomes.RAST.CDS.1479 | -
PTPAT: Phosphopantetheine Adenylyltransferase (Ec 2.7.7.3) | ATP + H+ + Pantetheine 4-phosphate -> Dephospho-CoA + Diphosphate | cytosol | - | Ligilactobacillus_salivarius_MAG_01__testmultiplegenomes.RAST.CDS.276 | -
DPCOAK: Dephospho Coenzyme A Kinase | ATP + Dephospho-CoA -> ADP + CoA + H+ | cytosol | 2.7.1.24 | Ligilactobacillus_salivarius_MAG_01__testmultiplegenomes.RAST.CDS.772 | -
r0671: (R)-4-Phosphopantothenate:L-Cysteine Ligase Ec:6.3.2.5 | D-4-Phosphopantothenate + CTP + L-cysteine -> N-((R)-4-Phosphopantothenoyl)-L-cysteine + CMP + H+ + Diphosphate | cytosol | - | Ligilactobacillus_salivarius_MAG_01__testmultiplegenomes.RAST.CDS.1479 | -